AGORA2 Escherichia coli MP020980 2: Transport, periplasmatic (part 1 of 6)
Organism: Escherichia coli MP020980 2
1158 reactions.

1. 1,5-Diaminopentane diffusion extracellular to periplasm (15DAPtex)
   1,5-Diaminopentane [extracellular space] ⇌ 1,5-Diaminopentane [periplasm]

2. Lysine/Cadaverine antiporter, periplasmatic (CADVtpp)
   1,5-Diaminopentane [cytosol] + proton [periplasm] + L-lysine [periplasm] ⇌ 1,5-Diaminopentane [periplasm] + proton [cytosol] + L-lysine [cytosol]

3. L-lysine reversible transport via proton symport, periplasmatic (LYSt2rpp)
   proton [periplasm] + L-lysine [periplasm] ⇌ proton [cytosol] + L-lysine [cytosol]

4. L-lysine transport out via proton antiport (cytoplasm to extracellular), periplasmatic (LYSt3pp)
   proton [periplasm] + L-lysine [cytosol] → proton [cytosol] + L-lysine [periplasm]

5. L-lysine diffusion extracellular to periplasm (LYS_Ltex)
   L-lysine [extracellular space] ⇌ L-lysine [periplasm]

6. 1,5-Diaminopentane (cadaverine) export, periplasmatic (15DAPtpp)
   1,5-Diaminopentane [cytosol] → 1,5-Diaminopentane [periplasm]

7. 1-hydroxy S-ibuprofen-glucuronide diffusion extracellular to periplasm (1HIBUPGLU_Stex)
   1-hydroxy S-ibuprofen-glucuronide [extracellular space] ⇌ 1-hydroxy S-ibuprofen-glucuronide [periplasm]

8. Glucuronate transport in via proton symport (in),1-hydroxy S-ibuprofen-glucuronide, periplasmatic (1HIBUPGLU_St2pp)
   1-hydroxy S-ibuprofen-glucuronide [periplasm] + proton [periplasm] → 1-hydroxy S-ibuprofen-glucuronide [cytosol] + proton [cytosol]

9. beta-glucuronidase reaction product export,1-hydroxy S-ibuprofen, periplasmatic (1HIBUP_Stepp)
   1-hydroxy S-ibuprofen [cytosol] → 1-hydroxy S-ibuprofen [periplasm]

10. 1-hydroxy S-ibuprofen diffusion extracellular to periplasm (1HIBUP_Stex)
   1-hydroxy S-ibuprofen [extracellular space] ⇌ 1-hydroxy S-ibuprofen [periplasm]

11. 1-OH-midazolam-glucuronide diffusion extracellular to periplasm (1HMDGLUCtex)
   1-OH-midazolam-glucuronide [extracellular space] ⇌ 1-OH-midazolam-glucuronide [periplasm]

12. Glucuronate transport in via proton symport 1-OH-midazolam-glucuronide, periplasmatic (1HMDGLUCt2pp)
   1-OH-midazolam-glucuronide [periplasm] + proton [periplasm] → 1-OH-midazolam-glucuronide [cytosol] + proton [cytosol]

13. beta-glucuronidase reaction product export 1-OH-midazolam, periplasmatic (1OHMDZtepp)
   1-OH-midazolam [cytosol] → 1-OH-midazolam [periplasm]

14. 1-OH-midazolam diffusion extracellular to periplasm (1OHMDZtex)
   1-OH-midazolam [extracellular space] ⇌ 1-OH-midazolam [periplasm]

15. 2-Dehydro-3-deoxy-D-gluconate diffusion extracellular to periplasm (2DDGLCNtex)
   2-Dehydro-3-deoxy-D-gluconate [extracellular space] ⇌ 2-Dehydro-3-deoxy-D-gluconate [periplasm]

16. 2-dehydro-3-deoxy-D-gluconate transport via proton symport, reversible, periplasmatic (DDGLCNt2rpp)
   2-Dehydro-3-deoxy-D-gluconate [periplasm] + proton [periplasm] ⇌ 2-Dehydro-3-deoxy-D-gluconate [cytosol] + proton [cytosol]

17. 2-Demethylmenaquinone 8 diffusion extracellular to periplasm (2DMMQ8tex)
   2-Demethylmenaquinone 8 [extracellular space] ⇌ 2-Demethylmenaquinone 8 [periplasm]

18. 2-Demethylmenaquinone 8 uptake via ABC transporter, periplasmatic (2DMMQ8abcpp)
   2-Demethylmenaquinone 8 [periplasm] + ATP [cytosol] + Water [cytosol] → 2-Demethylmenaquinone 8 [cytosol] + ADP [cytosol] + proton [cytosol] + hydrogenphosphate [cytosol]

19. 2-hydroxy-atorvastatin-acyl-glucuronide diffusion extracellular to periplasm (2HATVACIDGLUCtex)
   2-hydroxy-atorvastatin-acyl-glucuronide [extracellular space] ⇌ 2-hydroxy-atorvastatin-acyl-glucuronide [periplasm]

20. Glucuronate transport in via proton symport 2-hydroxy-atorvastatin-acyl-glucuronide, periplasmatic (2HATVACIDGLUCt2pp)
   2-hydroxy-atorvastatin-acyl-glucuronide [periplasm] + proton [periplasm] → 2-hydroxy-atorvastatin-acyl-glucuronide [cytosol] + proton [cytosol]

21. beta-glucuronidase reaction product export 2-hydroxy-atorvastatin-acid / ortho-hydroxy-atorvastatin acid, periplasmatic (2HATVACIDtepp)
   2-hydroxy-atorvastatin-acid / ortho-hydroxy-atorvastatin acid [cytosol] → 2-hydroxy-atorvastatin-acid / ortho-hydroxy-atorvastatin acid [periplasm]

22. 2-hydroxy-atorvastatin-acid / ortho-hydroxy-atorvastatin acid diffusion extracellular to periplasm (2HATVACIDtex)
   2-hydroxy-atorvastatin-acid / ortho-hydroxy-atorvastatin acid [extracellular space] ⇌ 2-hydroxy-atorvastatin-acid / ortho-hydroxy-atorvastatin acid [periplasm]

23. 2-hydroxy-atorvastatin-lactone-glucuronide diffusion extracellular to periplasm (2HATVLACGLUCtex)
   2-hydroxy-atorvastatin-lactone-glucuronide [extracellular space] ⇌ 2-hydroxy-atorvastatin-lactone-glucuronide [periplasm]

24. Glucuronate transport in via proton symport 2-hydroxy-atorvastatin-lactone-glucuronide, periplasmatic (2HATVLACGLUCt2pp)
   2-hydroxy-atorvastatin-lactone-glucuronide [periplasm] + proton [periplasm] → 2-hydroxy-atorvastatin-lactone-glucuronide [cytosol] + proton [cytosol]

25. beta-glucuronidase reaction product export 2-hydroxy-atorvastatin-lactone / ortho-hydroxy-atorvastatin lactone, periplasmatic (2HATVLACtepp)
   2-hydroxy-atorvastatin-lactone / ortho-hydroxy-atorvastatin lactone [cytosol] → 2-hydroxy-atorvastatin-lactone / ortho-hydroxy-atorvastatin lactone [periplasm]

26. 2-hydroxy-atorvastatin-lactone / ortho-hydroxy-atorvastatin lactone diffusion extracellular to periplasm (2HATVLACtex)
   2-hydroxy-atorvastatin-lactone / ortho-hydroxy-atorvastatin lactone [extracellular space] ⇌ 2-hydroxy-atorvastatin-lactone / ortho-hydroxy-atorvastatin lactone [periplasm]

27. 2-hydroxy S-ibuprofen-glucuronide diffusion extracellular to periplasm (2HIBUPGLU_Stex)
   2-hydroxy S-ibuprofen-glucuronide [extracellular space] ⇌ 2-hydroxy S-ibuprofen-glucuronide [periplasm]

28. Glucuronate transport in via proton symport (in),2-hydroxy S-ibuprofen-glucuronide, periplasmatic (2HIBUPGLU_St2pp)
   2-hydroxy S-ibuprofen-glucuronide [periplasm] + proton [periplasm] → 2-hydroxy S-ibuprofen-glucuronide [cytosol] + proton [cytosol]

29. beta-glucuronidase reaction product export,2-hydroxy-S-ibuprofen, periplasmatic (2HIBUP_Stepp)
   2-hydroxy-S-ibuprofen [cytosol] → 2-hydroxy-S-ibuprofen [periplasm]

30. 2-hydroxy-S-ibuprofen diffusion extracellular to periplasm (2HIBUP_Stex)
   2-hydroxy-S-ibuprofen [extracellular space] ⇌ 2-hydroxy-S-ibuprofen [periplasm]

31. 2-Oxobutanoate diffusion extracellular to periplasm (2OBUTtex)
   2-Oxobutanoate [extracellular space] ⇌ 2-Oxobutanoate [periplasm]

32. 2-Oxobutanoate transport via proton symport, reversible, periplasmatic (2OBUTt2rpp)
   2-Oxobutanoate [periplasm] + proton [periplasm] ⇌ 2-Oxobutanoate [cytosol] + proton [cytosol]

33. 2-Hydroxy Carbamazepine Glucuronide diffusion extracellular to periplasm (2OH_CBZ_GLCtex)
   2-Hydroxy Carbamazepine Glucuronide [extracellular space] ⇌ 2-Hydroxy Carbamazepine Glucuronide [periplasm]

34. Glucuronate transport in via proton symport 2-Hydroxy Carbamazepine Glucuronide, periplasmatic (2OH_CBZ_GLCt2pp)
   2-Hydroxy Carbamazepine Glucuronide [periplasm] + proton [periplasm] → 2-Hydroxy Carbamazepine Glucuronide [cytosol] + proton [cytosol]

35. beta-glucuronidase reaction product export 2-Hydroxycarbamazepine, periplasmatic (2OH_CBZtepp)
   2-Hydroxycarbamazepine [cytosol] → 2-Hydroxycarbamazepine [periplasm]

36. 2-Hydroxycarbamazepine diffusion extracellular to periplasm (2OH_CBZtex)
   2-Hydroxycarbamazepine [extracellular space] ⇌ 2-Hydroxycarbamazepine [periplasm]

37. 2-Hydroxymetronidazole Glucuronide diffusion extracellular to periplasm (2OH_MTZ_GLCtex)
   2-Hydroxymetronidazole Glucuronide [extracellular space] ⇌ 2-Hydroxymetronidazole Glucuronide [periplasm]

38. Glucuronate transport in via proton symport 2-Hydroxymetronidazole Glucuronide, periplasmatic (2OH_MTZ_GLCt2pp)
   2-Hydroxymetronidazole Glucuronide [periplasm] + proton [periplasm] → 2-Hydroxymetronidazole Glucuronide [cytosol] + proton [cytosol]

39. beta-glucuronidase reaction product export 2-Hydroxymetronidazole, periplasmatic (2OH_MTZtepp)
   2-Hydroxymetronidazole [cytosol] → 2-Hydroxymetronidazole [periplasm]

40. 2-Hydroxymetronidazole diffusion extracellular to periplasm (2OH_MTZtex)
   2-Hydroxymetronidazole [extracellular space] ⇌ 2-Hydroxymetronidazole [periplasm]

41. (3,4-dihydroxyphenyl)acetate diffusion extracellular to periplasm (34DHPHAtex)
   (3,4-dihydroxyphenyl)acetate [extracellular space] ⇌ (3,4-dihydroxyphenyl)acetate [periplasm]

42. (3,4-dihydroxyphenyl)acetate transport in via proton symport reversible, periplasmatic (34DHPHAt2rpp)
   (3,4-dihydroxyphenyl)acetate [periplasm] + proton [periplasm] ⇌ (3,4-dihydroxyphenyl)acetate [cytosol] + proton [cytosol]

43. 3-hydroxy S-ibuprofen-glucuronide diffusion extracellular to periplasm (3HIBUPGLU_Stex)
   3-hydroxy S-ibuprofen-glucuronide [extracellular space] ⇌ 3-hydroxy S-ibuprofen-glucuronide [periplasm]

44. Glucuronate transport in via proton symport (in),3-hydroxy S-ibuprofen-glucuronide, periplasmatic (3HIBUPGLU_St2pp)
   3-hydroxy S-ibuprofen-glucuronide [periplasm] + proton [periplasm] → 3-hydroxy S-ibuprofen-glucuronide [cytosol] + proton [cytosol]

45. beta-glucuronidase reaction product export,3-hydroxy S-ibuprofen, periplasmatic (3HIBUP_Stepp)
   3-hydroxy S-ibuprofen [cytosol] → 3-hydroxy S-ibuprofen [periplasm]

46. 3-hydroxy S-ibuprofen diffusion extracellular to periplasm (3HIBUP_Stex)
   3-hydroxy S-ibuprofen [extracellular space] ⇌ 3-hydroxy S-ibuprofen [periplasm]

47. 3-Hydroxyphenylacetate diffusion extracellular to periplasm (3HPHACtex)
   3-Hydroxyphenylacetate [extracellular space] ⇌ 3-Hydroxyphenylacetate [periplasm]

48. 3-Hydroxyphenylacetate transport in via proton symport reversible, periplasmatic (33HPHACt2rpp)
   3-Hydroxyphenylacetate [periplasm] + proton [periplasm] ⇌ 3-Hydroxyphenylacetate [cytosol] + proton [cytosol]

49. beta-glucuronidase reaction product export 3-methoxy-acetaminophen, periplasmatic (3MEACMPtepp)
   3-methoxy-acetaminophen [cytosol] → 3-methoxy-acetaminophen [periplasm]

50. 3-methoxy-acetaminophen diffusion extracellular to periplasm (3MEACMPtex)
   3-methoxy-acetaminophen [extracellular space] ⇌ 3-methoxy-acetaminophen [periplasm]

51. 3-Hydroxy Carbamazepine Glucuronide diffusion extracellular to periplasm (3OH_CBZ_GLCtex)
   3-Hydroxy Carbamazepine Glucuronide [extracellular space] ⇌ 3-Hydroxy Carbamazepine Glucuronide [periplasm]

52. Glucuronate transport in via proton symport 3-Hydroxy Carbamazepine Glucuronide, periplasmatic (3OH_CBZ_GLCt2pp)
   3-Hydroxy Carbamazepine Glucuronide [periplasm] + proton [periplasm] → 3-Hydroxy Carbamazepine Glucuronide [cytosol] + proton [cytosol]

53. beta-glucuronidase reaction product export 3-Hydroxycarbamazepine, periplasmatic (3OH_CBZtepp)
   3-Hydroxycarbamazepine [cytosol] → 3-Hydroxycarbamazepine [periplasm]

54. 3-Hydroxycarbamazepine diffusion extracellular to periplasm (3OH_CBZtex)
   3-Hydroxycarbamazepine [extracellular space] ⇌ 3-Hydroxycarbamazepine [periplasm]

55. 3-Hydroxydesloratadine Glucuronide diffusion extracellular to periplasm (3OH_DLOR_GLCtex)
   3-Hydroxydesloratadine Glucuronide [extracellular space] ⇌ 3-Hydroxydesloratadine Glucuronide [periplasm]

56. Glucuronate transport in via proton symport 3-Hydroxydesloratadine Glucuronide, periplasmatic (3OH_DLOR_GLCt2pp)
   3-Hydroxydesloratadine Glucuronide [periplasm] + proton [periplasm] → 3-Hydroxydesloratadine Glucuronide [cytosol] + proton [cytosol]

57. beta-glucuronidase reaction product export 3-Hydroxydesloratadine, periplasmatic (3OH_DLORtepp)
   3-Hydroxydesloratadine [cytosol] → 3-Hydroxydesloratadine [periplasm]

58. 3-Hydroxydesloratadine diffusion extracellular to periplasm (3OH_DLORtex)
   3-Hydroxydesloratadine [extracellular space] ⇌ 3-Hydroxydesloratadine [periplasm]

59. 3-Hydroxy N-Desethylamiodarone Glucuronide (3-Hydroxy_MDEA_Glc) (M15) diffusion extracellular to periplasm (3OH_MDEA_GLCtex)
   3-Hydroxy N-Desethylamiodarone Glucuronide (3-Hydroxy_MDEA_Glc) (M15) [extracellular space] ⇌ 3-Hydroxy N-Desethylamiodarone Glucuronide (3-Hydroxy_MDEA_Glc) (M15) [periplasm]

60. Glucuronate transport in via proton symport 3-Hydroxy N-Desethylamiodarone Glucuronide (3-Hydroxy_MDEA_Glc) (M15), periplasmatic (3OH_MDEA_GLCt2pp)
   3-Hydroxy N-Desethylamiodarone Glucuronide (3-Hydroxy_MDEA_Glc) (M15) [periplasm] + proton [periplasm] → 3-Hydroxy N-Desethylamiodarone Glucuronide (3-Hydroxy_MDEA_Glc) (M15) [cytosol] + proton [cytosol]

61. beta-glucuronidase reaction product export 3-Hydroxy N-Desethylamiodarone (3-Hydroxy_MDEA) (M8), periplasmatic (3OH_MDEAtepp)
   3-Hydroxy N-Desethylamiodarone (3-Hydroxy_MDEA) (M8) [cytosol] → 3-Hydroxy N-Desethylamiodarone (3-Hydroxy_MDEA) (M8) [periplasm]

62. 3-Hydroxy N-Desethylamiodarone (3-Hydroxy_MDEA) (M8) diffusion extracellular to periplasm (3OH_MDEAtex)
   3-Hydroxy N-Desethylamiodarone (3-Hydroxy_MDEA) (M8) [extracellular space] ⇌ 3-Hydroxy N-Desethylamiodarone (3-Hydroxy_MDEA) (M8) [periplasm]

63. 3-Hydroxymorphinan O-Glucuronide diffusion extracellular to periplasm (3OH_MXN_GLCtex)
   3-Hydroxymorphinan O-Glucuronide [extracellular space] ⇌ 3-Hydroxymorphinan O-Glucuronide [periplasm]

64. Glucuronate transport in via proton symport 3-Hydroxymorphinan O-Glucuronide, periplasmatic (3OH_MXN_GLCt2pp)
   3-Hydroxymorphinan O-Glucuronide [periplasm] + proton [periplasm] → 3-Hydroxymorphinan O-Glucuronide [cytosol] + proton [cytosol]

65. beta-glucuronidase reaction product export 3-Hydroxymorphinan, periplasmatic (3OH_MXNtepp)
   3-Hydroxymorphinan [cytosol] → 3-Hydroxymorphinan [periplasm]

66. 3-Hydroxymorphinan diffusion extracellular to periplasm (3OH_MXNtex)
   3-Hydroxymorphinan [extracellular space] ⇌ 3-Hydroxymorphinan [periplasm]

67. 4-Aminobutanoate diffusion extracellular to periplasm (4ABUTtex)
   4-Aminobutanoate [extracellular space] ⇌ 4-Aminobutanoate [periplasm]

68. 4-aminobutyrate reversible transport in via proton symport, irreversible, periplasmatic (ABUTt2pp)
   4-Aminobutanoate [periplasm] + proton [periplasm] → 4-Aminobutanoate [cytosol] + proton [cytosol]

69. 4-aminobutyrate/glutamate antiport, periplasmatic (GLUABUTt7pp)
   4-Aminobutanoate [cytosol] + L-glutamate [periplasm] ⇌ 4-Aminobutanoate [periplasm] + L-glutamate [cytosol]

70. 4-Aminobenzoate diffusion extracellular to periplasm (4ABZtex)
   4-Aminobenzoate [extracellular space] ⇌ 4-Aminobenzoate [periplasm]

71. 4-aminobenzoic acid transport via proton symport, periplasmatic (4ABZt2pp)
   4-Aminobenzoate [periplasm] + proton [periplasm] → 4-Aminobenzoate [cytosol] + proton [cytosol]

72. 4-Dehydroxytempol 1-O-Glucuronide diffusion extracellular to periplasm (4DH_TPNO_1GLCtex)
   4-Dehydroxytempol 1-O-Glucuronide [extracellular space] ⇌ 4-Dehydroxytempol 1-O-Glucuronide [periplasm]

73. Glucuronate transport in via proton symport 4-Dehydroxytempol 1-O-Glucuronide, periplasmatic (4DH_TPNO_1GLCt2pp)
   4-Dehydroxytempol 1-O-Glucuronide [periplasm] + proton [periplasm] → 4-Dehydroxytempol 1-O-Glucuronide [cytosol] + proton [cytosol]

74. beta-glucuronidase reaction product export 4-Dehydroxytempol, periplasmatic (4DH_TPNOtepp)
   4-Dehydroxytempol [cytosol] → 4-Dehydroxytempol [periplasm]

75. 4-Dehydroxytempol diffusion extracellular to periplasm (4DH_TPNOtex)
   4-Dehydroxytempol [extracellular space] ⇌ 4-Dehydroxytempol [periplasm]

76. 4-OH-midazolam-glucuronide diffusion extracellular to periplasm (4HMDGLUCtex)
   4-OH-midazolam-glucuronide [extracellular space] ⇌ 4-OH-midazolam-glucuronide [periplasm]

77. Glucuronate transport in via proton symport 4-OH-midazolam-glucuronide, periplasmatic (4HMDGLUCt2pp)
   4-OH-midazolam-glucuronide [periplasm] + proton [periplasm] → 4-OH-midazolam-glucuronide [cytosol] + proton [cytosol]

78. (4-hydroxyphenyl)acetaldehyde diffusion extracellular to periplasm (4HOXPACDtex)
   (4-hydroxyphenyl)acetaldehyde [extracellular space] ⇌ (4-hydroxyphenyl)acetaldehyde [periplasm]

79. (4-hydroxyphenyl)acetaldehyde transport in via proton symport reversible, periplasmatic (4HOXPACDt2rpp)
   (4-hydroxyphenyl)acetaldehyde [periplasm] + proton [periplasm] ⇌ (4-hydroxyphenyl)acetaldehyde [cytosol] + proton [cytosol]

80. beta-glucuronidase reaction product export 4-OH-midazolam, periplasmatic (4OHMDZtepp)
   4-OH-midazolam [cytosol] → 4-OH-midazolam [periplasm]

81. 4-OH-midazolam diffusion extracellular to periplasm (4OHMDZtex)
   4-OH-midazolam [extracellular space] ⇌ 4-OH-midazolam [periplasm]

82. 4-Hydroxydiclofenac Glucuronide diffusion extracellular to periplasm (4OH_DCF_GLCtex)
   4-Hydroxydiclofenac Glucuronide [extracellular space] ⇌ 4-Hydroxydiclofenac Glucuronide [periplasm]

83. Glucuronate transport in via proton symport 4-Hydroxydiclofenac Glucuronide, periplasmatic (4OH_DCF_GLCt2pp)
   4-Hydroxydiclofenac Glucuronide [periplasm] + proton [periplasm] → 4-Hydroxydiclofenac Glucuronide [cytosol] + proton [cytosol]

84. beta-glucuronidase reaction product export 4-Hydroxydiclofenac, periplasmatic (4OH_DCFtepp)
   4-Hydroxydiclofenac [cytosol] → 4-Hydroxydiclofenac [periplasm]

85. 4-Hydroxydiclofenac diffusion extracellular to periplasm (4OH_DCFtex)
   4-Hydroxydiclofenac [extracellular space] ⇌ 4-Hydroxydiclofenac [periplasm]

86. 4-Hydroxybenzyl Ketoprofen Glucuronide diffusion extracellular to periplasm (4OH_KP_GLCtex)
   4-Hydroxybenzyl Ketoprofen Glucuronide [extracellular space] ⇌ 4-Hydroxybenzyl Ketoprofen Glucuronide [periplasm]

87. Glucuronate transport in via proton symport 4-Hydroxybenzyl Ketoprofen Glucuronide, periplasmatic (4OH_KP_GLCt2pp)
   4-Hydroxybenzyl Ketoprofen Glucuronide [periplasm] + proton [periplasm] → 4-Hydroxybenzyl Ketoprofen Glucuronide [cytosol] + proton [cytosol]

88. beta-glucuronidase reaction product export 4-Hydroxybenzyl Ketoprofen, periplasmatic (4OH_KPtepp)
   4-Hydroxybenzyl Ketoprofen [cytosol] → 4-Hydroxybenzyl Ketoprofen [periplasm]

89. 4-Hydroxybenzyl Ketoprofen diffusion extracellular to periplasm (4OH_KPtex)
   4-Hydroxybenzyl Ketoprofen [extracellular space] ⇌ 4-Hydroxybenzyl Ketoprofen [periplasm]

90. 4-Hydroxy Levamisole Glucuronide diffusion extracellular to periplasm (4OH_LEVOLE_GLCtex)
   4-Hydroxy Levamisole Glucuronide [extracellular space] ⇌ 4-Hydroxy Levamisole Glucuronide [periplasm]

91. Glucuronate transport in via proton symport 4-Hydroxy Levamisole Glucuronide, periplasmatic (4OH_LEVOLE_GLCt2pp)
   4-Hydroxy Levamisole Glucuronide [periplasm] + proton [periplasm] → 4-Hydroxy Levamisole Glucuronide [cytosol] + proton [cytosol]

92. beta-glucuronidase reaction product export 4-Hydroxy Levamisole (M1), periplasmatic (4OH_LEVOLEtepp)
   4-Hydroxy Levamisole (M1) [cytosol] → 4-Hydroxy Levamisole (M1) [periplasm]

93. 4-Hydroxy Levamisole (M1) diffusion extracellular to periplasm (4OH_LEVOLEtex)
   4-Hydroxy Levamisole (M1) [extracellular space] ⇌ 4-Hydroxy Levamisole (M1) [periplasm]

94. 4-Hydroxymethamphetamine Glucuronide diffusion extracellular to periplasm (4OH_METH_GLCtex)
   4-Hydroxymethamphetamine Glucuronide [extracellular space] ⇌ 4-Hydroxymethamphetamine Glucuronide [periplasm]

95. Glucuronate transport in via proton symport 4-Hydroxymethamphetamine Glucuronide, periplasmatic (4OH_METH_GLCt2pp)
   4-Hydroxymethamphetamine Glucuronide [periplasm] + proton [periplasm] → 4-Hydroxymethamphetamine Glucuronide [cytosol] + proton [cytosol]

96. beta-glucuronidase reaction product export 4-Hydroxymethamphetamine, periplasmatic (4OH_METHtepp)
   4-Hydroxymethamphetamine [cytosol] → 4-Hydroxymethamphetamine [periplasm]

97. 4-Hydroxymethamphetamine diffusion extracellular to periplasm (4OH_METHtex)
   4-Hydroxymethamphetamine [extracellular space] ⇌ 4-Hydroxymethamphetamine [periplasm]

98. 4-Hydroxypropranolol Glucuronide diffusion extracellular to periplasm (4OH_PROPL_GLCtex)
   4-Hydroxypropranolol Glucuronide [extracellular space] ⇌ 4-Hydroxypropranolol Glucuronide [periplasm]

99. Glucuronate transport in via proton symport 4-Hydroxypropranolol Glucuronide, periplasmatic (4OH_PROPL_GLCt2pp)
   4-Hydroxypropranolol Glucuronide [periplasm] + proton [periplasm] → 4-Hydroxypropranolol Glucuronide [cytosol] + proton [cytosol]

100. beta-glucuronidase reaction product export 4-Hydroxypropanolol, periplasmatic (4OH_PROPLtepp)
   4-Hydroxypropanolol [cytosol] → 4-Hydroxypropanolol [periplasm]

101. 4-Hydroxypropanolol diffusion extracellular to periplasm (4OH_PROPLtex)
   4-Hydroxypropanolol [extracellular space] ⇌ 4-Hydroxypropanolol [periplasm]

102. 4-Hydroxy Triazolam Glucuronide diffusion extracellular to periplasm (4OH_TRZ_GLCtex)
   4-Hydroxy Triazolam Glucuronide [extracellular space] ⇌ 4-Hydroxy Triazolam Glucuronide [periplasm]

103. Glucuronate transport in via proton symport 4-Hydroxy Triazolam Glucuronide, periplasmatic (4OH_TRZ_GLCt2pp)
   4-Hydroxy Triazolam Glucuronide [periplasm] + proton [periplasm] → 4-Hydroxy Triazolam Glucuronide [cytosol] + proton [cytosol]

104. beta-glucuronidase reaction product export 4-Hydroxytriazolam, periplasmatic (4OH_TRZtepp)
   4-Hydroxytriazolam [cytosol] → 4-Hydroxytriazolam [periplasm]

105. 4-Hydroxytriazolam diffusion extracellular to periplasm (4OH_TRZtex)
   4-Hydroxytriazolam [extracellular space] ⇌ 4-Hydroxytriazolam [periplasm]

106. 4-Hydroxyvoriconazole Glucuronide diffusion extracellular to periplasm (4OH_VCZ_GLCtex)
   4-Hydroxyvoriconazole Glucuronide [extracellular space] ⇌ 4-Hydroxyvoriconazole Glucuronide [periplasm]

107. Glucuronate transport in via proton symport 4-Hydroxyvoriconazole Glucuronide, periplasmatic (4OH_VCZ_GLCt2pp)
   4-Hydroxyvoriconazole Glucuronide [periplasm] + proton [periplasm] → 4-Hydroxyvoriconazole Glucuronide [cytosol] + proton [cytosol]

108. beta-glucuronidase reaction product export 4-Hydroxyvoriconazole, periplasmatic (4OH_VCZtepp)
   4-Hydroxyvoriconazole [cytosol] → 4-Hydroxyvoriconazole [periplasm]

109. 4-Hydroxyvoriconazole diffusion extracellular to periplasm (4OH_VCZtex)
   4-Hydroxyvoriconazole [extracellular space] ⇌ 4-Hydroxyvoriconazole [periplasm]

110. 5-aminosalicylic acid (Mesalamine) diffusion extracellular to periplasm (5ASAtex)
   5-Aminosalicylic Acid (Mesalamine) [extracellular space] ⇌ 5-Aminosalicylic Acid (Mesalamine) [periplasm]

111. 5-aminosalicylic acid permease, periplasmatic (5ASAppp)
   5-Aminosalicylic Acid (Mesalamine) [periplasm] ⇌ 5-Aminosalicylic Acid (Mesalamine) [cytosol]

112. 5-Fluorouracil diffusion extracellular to periplasm (5FURAtex)
   5-Fluorouracil [extracellular space] ⇌ 5-Fluorouracil [periplasm]

113. 5-Fluorouracil transport via Faciliated Diffusion, periplasmatic (5FURAtpp)
   5-Fluorouracil [periplasm] ⇌ 5-Fluorouracil [cytosol]

114. 5-Methyltetrahydrofolate diffusion extracellular to periplasm (5MTHFtex)
   5-Methyltetrahydrofolate [extracellular space] ⇌ 5-Methyltetrahydrofolate [periplasm]

115. 5-hydroxy-fluvastatin-glucuronide diffusion extracellular to periplasm (5OHFVSGLUtex)
   5-hydroxy-fluvastatin-glucuronide [extracellular space] ⇌ 5-hydroxy-fluvastatin-glucuronide [periplasm]

116. Glucuronate transport in via proton symport 5-hydroxy-fluvastatin-glucuronide, periplasmatic (5OHFVSGLUt2pp)
   5-hydroxy-fluvastatin-glucuronide [periplasm] + proton [periplasm] → 5-hydroxy-fluvastatin-glucuronide [cytosol] + proton [cytosol]

117. beta-glucuronidase reaction product export 5-hydroxy-fluvastatin, periplasmatic (5OHFVStepp)
   5-hydroxy-fluvastatin [cytosol] → 5-hydroxy-fluvastatin [periplasm]

118. 5-hydroxy-fluvastatin diffusion extracellular to periplasm (5OHFVStex)
   5-hydroxy-fluvastatin [extracellular space] ⇌ 5-hydroxy-fluvastatin [periplasm]

119. 5-Hydroxy-Sulfapyridine-O-Glucuronide diffusion extracellular to periplasm (5OH_SULFP_GLCtex)
   5-Hydroxy-Sulfapyridine-O-Glucuronide [extracellular space] ⇌ 5-Hydroxy-Sulfapyridine-O-Glucuronide [periplasm]

120. Glucuronate transport in via proton symport 5-Hydroxy-Sulfapyridine-O-Glucuronide, periplasmatic (5OH_SULFP_GLCt2pp)
   5-Hydroxy-Sulfapyridine-O-Glucuronide [periplasm] + proton [periplasm] → 5-Hydroxy-Sulfapyridine-O-Glucuronide [cytosol] + proton [cytosol]

121. beta-glucuronidase reaction product export 5-Hydroxy-Sulfapyridine, periplasmatic (5OH_SULFPtepp)
   5-Hydroxy-Sulfapyridine [cytosol] → 5-Hydroxy-Sulfapyridine [periplasm]

122. 5-Hydroxy-Sulfapyridine diffusion extracellular to periplasm (5OH_SULFPtex)
   5-Hydroxy-Sulfapyridine [extracellular space] ⇌ 5-Hydroxy-Sulfapyridine [periplasm]

123. 6-beta-OH-gliclazide-glucuronide diffusion extracellular to periplasm (6BHGLZGLCtex)
   6-beta-OH-gliclazide-glucuronide [extracellular space] ⇌ 6-beta-OH-gliclazide-glucuronide [periplasm]

124. Glucuronate transport in via proton symport 6-beta-OH-gliclazide-glucuronide, periplasmatic (6BHGLZGLCt2pp)
   6-beta-OH-gliclazide-glucuronide [periplasm] + proton [periplasm] → 6-beta-OH-gliclazide-glucuronide [cytosol] + proton [cytosol]

125. beta-glucuronidase reaction product export 6-beta-OH-gliclazide, periplasmatic (6BHGLZtepp)
   6-beta-OH-gliclazide [cytosol] → 6-beta-OH-gliclazide [periplasm]

126. 6-beta-OH-gliclazide diffusion extracellular to periplasm (6BHGLZtex)
   6-beta-OH-gliclazide [extracellular space] ⇌ 6-beta-OH-gliclazide [periplasm]

127. 6-hydroxy-fluvastatin-glucuronide diffusion extracellular to periplasm (6OHFVSGLUtex)
   6-hydroxy-fluvastatin-glucuronide [extracellular space] ⇌ 6-hydroxy-fluvastatin-glucuronide [periplasm]

128. Glucuronate transport in via proton symport 6-hydroxy-fluvastatin-glucuronide, periplasmatic (6OHFVSGLUt2pp)
   6-hydroxy-fluvastatin-glucuronide [periplasm] + proton [periplasm] → 6-hydroxy-fluvastatin-glucuronide [cytosol] + proton [cytosol]

129. beta-glucuronidase reaction product export 6-hydroxy-fluvastatin, periplasmatic (6OHFVStepp)
   6-hydroxy-fluvastatin [cytosol] → 6-hydroxy-fluvastatin [periplasm]

130. 6-hydroxy-fluvastatin diffusion extracellular to periplasm (6OHFVStex)
   6-hydroxy-fluvastatin [extracellular space] ⇌ 6-hydroxy-fluvastatin [periplasm]

131. 7-Aminoclonazepam diffusion extracellular to periplasm (7A_CZPtex)
   7-Aminoclonazepam [extracellular space] ⇌ 7-Aminoclonazepam [periplasm]

132. 7-beta-OH-gliclazide-glucuronide diffusion extracellular to periplasm (7BHGLZGLCtex)
   7-beta-OH-gliclazide-glucuronide [extracellular space] ⇌ 7-beta-OH-gliclazide-glucuronide [periplasm]

133. Glucuronate transport in via proton symport (in),7-beta-OH-gliclazide-glucuronide, periplasmatic (7BHGLZGLCt2pp)
   7-beta-OH-gliclazide-glucuronide [periplasm] + proton [periplasm] → 7-beta-OH-gliclazide-glucuronide [cytosol] + proton [cytosol]

134. beta-glucuronidase reaction product export,7-beta-OH-gliclazide, periplasmatic (7BHGLZtepp)
   7-beta-OH-gliclazide [cytosol] → 7-beta-OH-gliclazide [periplasm]

135. 7-beta-OH-gliclazide diffusion extracellular to periplasm (7BHGLZtex)
   7-beta-OH-gliclazide [extracellular space] ⇌ 7-beta-OH-gliclazide [periplasm]

136. 7-Dehydrochenodeoxycholate diffusion extracellular to periplasm (7DHCDCHOLtex)
   7-Dehydrochenodeoxycholate [extracellular space] ⇌ 7-Dehydrochenodeoxycholate [periplasm]

137. 3alpha,12alpha-Dihydroxy-7-oxo-5beta-cholanate diffusion extracellular to periplasm (7OCHOLATEtex)
   3alpha,12alpha-Dihydroxy-7-oxo-5beta-cholanate [extracellular space] ⇌ 3alpha,12alpha-Dihydroxy-7-oxo-5beta-cholanate [periplasm]

138. Bile acid transport, 7-Dehydrocholate, periplasmatic (BIACt4pp)
   3alpha,12alpha-Dihydroxy-7-oxo-5beta-cholanate [periplasm] + proton [periplasm] ⇌ 3alpha,12alpha-Dihydroxy-7-oxo-5beta-cholanate [cytosol] + proton [cytosol]

139. 7-hydroxy-Efavirenz Glucuronide diffusion extracellular to periplasm (7OH_EFV_GLCtex)
   7-hydroxy-Efavirenz Glucuronide [extracellular space] ⇌ 7-hydroxy-Efavirenz Glucuronide [periplasm]

140. Glucuronate transport in via proton symport 7-hydroxy-Efavirenz Glucuronide, periplasmatic (7OH_EFV_GLCt2pp)
   7-hydroxy-Efavirenz Glucuronide [periplasm] + proton [periplasm] → 7-hydroxy-Efavirenz Glucuronide [cytosol] + proton [cytosol]

141. beta-glucuronidase reaction product export 7-hydroxy-Efavirenz, periplasmatic (7OH_EFVtepp)
   7-hydroxy-Efavirenz [cytosol] → 7-hydroxy-Efavirenz [periplasm]

142. 7-hydroxy-Efavirenz diffusion extracellular to periplasm (7OH_EFVtex)
   7-hydroxy-Efavirenz [extracellular space] ⇌ 7-hydroxy-Efavirenz [periplasm]

143. 8,14-Dihydroxyefavirenz Glucuronide diffusion extracellular to periplasm (814DIOH_EFV_GLCtex)
   8,14-Dihydroxyefavirenz Glucuronide [extracellular space] ⇌ 8,14-Dihydroxyefavirenz Glucuronide [periplasm]

144. Glucuronate transport in via proton symport 8 14-Dihydroxyefavirenz Glucuronide, periplasmatic (814DIOH_EFV_GLCt2pp)
   8,14-Dihydroxyefavirenz Glucuronide [periplasm] + proton [periplasm] → 8,14-Dihydroxyefavirenz Glucuronide [cytosol] + proton [cytosol]

145. beta-glucuronidase reaction product export 8 14-Dihydroxyefavirenz, periplasmatic (814DIOH_EFVtepp)
   8,14-Dihydroxyefavirenz [cytosol] → 8,14-Dihydroxyefavirenz [periplasm]

146. 8,14-Dihydroxyefavirenz diffusion extracellular to periplasm (814DIOH_EFVtex)
   8,14-Dihydroxyefavirenz [extracellular space] ⇌ 8,14-Dihydroxyefavirenz [periplasm]

147. 8-hydroxy-Efavirenz Glucuronide diffusion extracellular to periplasm (8OH_EFV_GLCtex)
   8-hydroxy-Efavirenz Glucuronide [extracellular space] ⇌ 8-hydroxy-Efavirenz Glucuronide [periplasm]

148. Glucuronate transport in via proton symport 8-hydroxy-Efavirenz Glucuronide, periplasmatic (8OH_EFV_GLCt2pp)
   8-hydroxy-Efavirenz Glucuronide [periplasm] + proton [periplasm] → 8-hydroxy-Efavirenz Glucuronide [cytosol] + proton [cytosol]

149. beta-glucuronidase reaction product export 8-hydroxy-Efavirenz, periplasmatic (8OH_EFVtepp)
   8-hydroxy-Efavirenz [cytosol] → 8-hydroxy-Efavirenz [periplasm]

150. 8-hydroxy-Efavirenz diffusion extracellular to periplasm (8OH_EFVtex)
   8-hydroxy-Efavirenz [extracellular space] ⇌ 8-hydroxy-Efavirenz [periplasm]

151. N-Acetyl-5-Aminosalicylic Acid permease, periplasmatic (AC5ASAppp)
   N-Acetyl-5-Aminosalicylic Acid [cytosol] ⇌ N-Acetyl-5-Aminosalicylic Acid [periplasm]

152. N-Acetyl-5-Aminosalicylic Acid diffusion extracellular to periplasm (AC5ASAtex)
   N-Acetyl-5-Aminosalicylic Acid [extracellular space] ⇌ N-Acetyl-5-Aminosalicylic Acid [periplasm]

153. acetoacetate diffusion extracellular to periplasm (ACACtex)
   Acetoacetate [extracellular space] ⇌ Acetoacetate [periplasm]

154. Acetoacetate Transport via Proton Symport, periplasmatic (ACACt2pp)
   Acetoacetate [periplasm] + proton [periplasm] ⇌ Acetoacetate [cytosol] + proton [cytosol]

155. acetaldehyde diffusion extracellular to periplasm (ACALDtex)
   Acetaldehyde [extracellular space] ⇌ Acetaldehyde [periplasm]

156. Acetaldehyde Reversible Transport, periplasmatic (ACALDtpp)
   Acetaldehyde [periplasm] ⇌ Acetaldehyde [cytosol]

157. N-acetyl-D-glucosamine diffusion extracellular to periplasm (ACGAMtex)
   N-acetyl-D-glucosamine [extracellular space] ⇌ N-acetyl-D-glucosamine [periplasm]

158. N-Acetyl-D-glucosamine transport via PEP:Pyr PTS, periplasmatic (ACGAptspp)
   N-acetyl-D-glucosamine [periplasm] + Phosphoenolpyruvate [cytosol] → N-acetyl-D-glucosamine 6-phosphate(2-) [cytosol] + Pyruvate [cytosol]

159. N-Acetylisoniazid permease, periplasmatic (ACISNZDppp)
   N-Acetylisoniazid [cytosol] ⇌ N-Acetylisoniazid [periplasm]

160. N-Acetylisoniazid diffusion extracellular to periplasm (ACISNZDtex)
   N-Acetylisoniazid [extracellular space] ⇌ N-Acetylisoniazid [periplasm]

161. Acetaminophen glucuronide diffusion extracellular to periplasm (ACMPGLUtex)
   Acetaminophen glucuronide [extracellular space] ⇌ Acetaminophen glucuronide [periplasm]

162. Glucuronate transport in via proton symport Acetaminophen glucuronide, periplasmatic (ACMPGLUt2pp)
   Acetaminophen glucuronide [periplasm] + proton [periplasm] → Acetaminophen glucuronide [cytosol] + proton [cytosol]

163. Acetaminophen Glucuronide diffusion extracellular to periplasm (ACMP_GLCtex)
   Acetaminophen Glucuronide [extracellular space] ⇌ Acetaminophen Glucuronide [periplasm]

164. Glucuronate transport in via proton symport Acetaminophen Glucuronide, periplasmatic (ACMP_GLCt2pp)
   Acetaminophen Glucuronide [periplasm] + proton [periplasm] → Acetaminophen Glucuronide [cytosol] + proton [cytosol]

165. beta-glucuronidase reaction product export Acetaminophen, periplasmatic (ACMPtepp)
   acetaminophen/ paracetamol [cytosol] → acetaminophen/ paracetamol [periplasm]

166. acetaminophen/ paracetamol diffusion extracellular to periplasm (ACMPtex)
   acetaminophen/ paracetamol [extracellular space] ⇌ acetaminophen/ paracetamol [periplasm]

167. Acetyl 4-Aminobenzoylglycine Glucuronide diffusion extracellular to periplasm (AC_AMN_B_GLY_GLCtex)
   Acetyl 4-Aminobenzoylglycine Glucuronide [extracellular space] ⇌ Acetyl 4-Aminobenzoylglycine Glucuronide [periplasm]

168. Glucuronate transport in via proton symport Acetyl 4-Aminobenzoylglycine Glucuronide, periplasmatic (AC_AMN_B_GLY_GLCt2pp)
   Acetyl 4-Aminobenzoylglycine Glucuronide [periplasm] + proton [periplasm] → Acetyl 4-Aminobenzoylglycine Glucuronide [cytosol] + proton [cytosol]

169. beta-glucuronidase reaction product export Acetyl 4-Aminobenzoylglycine, periplasmatic (AC_AMN_B_GLYtepp)
   Acetyl 4-Aminobenzoylglycine [cytosol] → Acetyl 4-Aminobenzoylglycine [periplasm]

170. Acetyl 4-Aminobenzoylglycine diffusion extracellular to periplasm (AC_AMN_B_GLYtex)
   Acetyl 4-Aminobenzoylglycine [extracellular space] ⇌ Acetyl 4-Aminobenzoylglycine [periplasm]

171. acetate diffusion extracellular to periplasm (ACtex)
   Acetate [extracellular space] ⇌ Acetate [periplasm]

172. acetate transporter, periplasmatic (ACtrpp)
   Acetate [periplasm] ⇌ Acetate [cytosol]

173. Adenosine diffusion extracellular to periplasm (ADNtex)
   Adenosine [extracellular space] ⇌ Adenosine [periplasm]

174. Adenosine Transport Cnt3, periplasmatic (ADNCNT3tcpp)
   Adenosine [periplasm] + proton [periplasm] ⇌ Adenosine [cytosol] + proton [cytosol]

175. Adenosylcobalamin diffusion extracellular to periplasm (ADOCBLtex)
   Adenosylcobalamin [extracellular space] ⇌ Adenosylcobalamin [periplasm]

176. Adenosylcobalamin transport via ABC system, periplasmatic (ADOCBLabcpp)
   Adenosylcobalamin [periplasm] + ATP [cytosol] + Water [cytosol] → Adenosylcobalamin [cytosol] + ADP [cytosol] + proton [cytosol] + hydrogenphosphate [cytosol]

177. Release of B12 by SIMPle Diffusion, periplasmatic (CBLTDepp)
   Adenosylcobalamin [cytosol] → Adenosylcobalamin [periplasm]

178. 2-Oxoglutarate diffusion extracellular to periplasm (AKGtex)
   2-Oxoglutarate [extracellular space] ⇌ 2-Oxoglutarate [periplasm]